# Cardiolipin Biosynthesis CL(14:0/14:0/18:0/20:4(5Z,8Z,11Z,14Z)) (SMP0096239, PW097262)

Organism: Drosophila melanogaster
Category: Metabolic

## Description
Cardiolipin (CL) is an important component of the inner mitochondrial membrane where it constitutes about 20% of the total lipid composition. It is essential for the optimal function of numerous enzymes that are involved in mitochondrial energy metabolism (Wikipedia). Cardiolipin biosynthesis occurs mainly in the mitochondria, but there also exists an alternative synthesis route for CDP-diacylglycerol that takes place in the endoplasmic reticulum. This second route may supplement this pathway. All membrane-localized enzymes are coloured dark green in the image. First, dihydroxyacetone phosphate (or glycerone phosphate) from glycolysis is used by the cytosolic enzyme glycerol-3-phosphate dehydrogenase [NAD(+)] to synthesize sn-glycerol 3-phosphate. Second, the mitochondrial outer membrane enzyme glycerol-3-phosphate acyltransferase esterifies an acyl-group to the sn-1 position of sn-glycerol 3-phosphate to form 1-acyl-sn-glycerol 3-phosphate (lysophosphatidic acid or LPA). Third, the enzyme 1-acyl-sn-glycerol-3-phosphate acyltransferase converts LPA into phosphatidic acid (PA or 1,2-diacyl-sn-glycerol 3-phosphate) by esterifying an acyl-group to the sn-2 position of the glycerol backbone. PA is then transferred to the inner mitochondrial membrane to continue cardiolipin synthesis. Fourth, magnesium-dependent phosphatidate cytidylyltransferase catalyzes the conversion of PA into CDP-diacylglycerol. Fifth, CDP-diacylglycerol--glycerol-3-phosphate 3-phosphatidyltransferase synthesizes phosphatidylglycerophosphate (PGP). Sixth, phosphatidylglycerophosphatase and protein-tyrosine phosphatase dephosphorylates PGP to form phosphatidylglycerol (PG). Last, cardiolipin synthase catalyzes the synthesis of cardiolipin by transferring a phosphatidyl group from a second CDP-diacylglycerol to PG. It requires a divalent metal cation cofactor.

## Steps
1. NADH + Dihydroxyacetone phosphate + Hydrogen Ion => NAD + Glycerol 3-phosphate; catalyst: Glycerol-3-phosphate dehydrogenase [NAD(+)], cytoplasmic (Gpdh)
2. Tetradecanoyl-CoA + Glycerol 3-phosphate => Coenzyme A + LPA(14:0/0:0); catalyst: BcDNA.GH07066 (mino)
3. LPA(14:0/0:0) + Tetradecanoyl-CoA => Coenzyme A + PA(14:0/14:0); catalyst: 1-acyl-sn-glycerol-3-phosphate acyltransferase (Agpat1)
4. Transport: PA(14:0/14:0) [Mitochondrial Outer Membrane] => PA(14:0/14:0) [Mitochondrial Inner Membrane]
5. PA(14:0/14:0) + Cytidine triphosphate => CDP-DG(14:0/14:0) + Pyrophosphate; catalyst: Phosphatidate cytidylyltransferase (CdsA-RA); EC 2.7.7.41
6. CDP-DG(14:0/14:0) + Glycerol 3-phosphate => Cytidine monophosphate + PGP(14:0/14:0); catalyst: CDP-diacylglycerol--glycerol-3-phosphate 3-phosphatidyltransferase (PL D); EC 2.7.8.5
7. Water + PGP(14:0/14:0) => PG(14:0/14:0) + Phosphate; catalyst: Phosphatidylglycerophosphatase and protein-tyrosine phosphatase 1 (PTPMT1)
8. CDP-DG(18:0/20:4(5Z,8Z,11Z,14Z)) + PG(14:0/14:0) => Cytidine monophosphate + CL(14:0/14:0/18:0/20:4(5Z,8Z,11Z,14Z)); catalyst: Probable cardiolipin synthase (CMP-forming) (CLS)

## Linked pathways
Glycolysis via Dihydroxyacetone phosphate

## Proteins
Phosphatidate cytidylyltransferase (CdsA-RA, B6IDT4); BcDNA.GH07066 (mino, Q9Y137); 1-acyl-sn-glycerol-3-phosphate acyltransferase (Agpat1, Q9VYJ4); Glycerol-3-phosphate dehydrogenase [NAD(+)], cytoplasmic (Gpdh, Q9VML0); CDP-diacylglycerol--glycerol-3-phosphate 3-phosphatidyltransferase (PL D, Q9VE36); Phosphatidylglycerophosphatase and protein-tyrosine phosphatase 1 (PTPMT1, Q9VCI6); Probable cardiolipin synthase (CMP-forming) (CLS, Q9VBN4)

## Metabolites
CDP-DG(14:0/14:0); CDP-DG(18:0/20:4(5Z,8Z,11Z,14Z)); CL(14:0/14:0/18:0/20:4(5Z,8Z,11Z,14Z)); Coenzyme A; Cytidine monophosphate; Cytidine triphosphate; Dihydroxyacetone phosphate; Glycerol 3-phosphate; Hydrogen Ion; LPA(14:0/0:0); NAD; NADH; PA(14:0/14:0); PG(14:0/14:0); PGP(14:0/14:0); Phosphate; Pyrophosphate; Tetradecanoyl-CoA; Water